KBase model GCF_001040945.1: D-Glutamine and D-glutamate metabolism
Organism: Herbaspirillum seropedicae
3 reactions and 3 genes.
The model file names no subsystems; reactions are grouped by the subsystem or pathway that their identifiers have in BiGG, VMH, KEGG or MetaCyc, so a group may be only a fragment of its pathway.

- ATP + L-Alanine + UDP-MurNAc → ADP + Phosphate + H+ + UDP-N-acetylmuramoyl-L-alanine in the cytosol. UDP-N-acetylmuramate:L-alanine ligase (ADP-forming) (EC 6.3.2.8), encoded by murC.
- ATP + D-Glutamate + UDP-N-acetylmuramoyl-L-alanine → ADP + Phosphate + H+ + UDP-N-acetylmuramoyl-L-alanyl-D-glutamate in the cytosol. UDP-N-acetylmuramoyl-L-alanine:D-glutamate ligase(ADP-forming) (EC 6.3.2.9), encoded by murD.
- L-Glutamate ⇌ D-Glutamate in the cytosol. glutamate racemase (EC 5.1.1.3), encoded by murI.

Genes: murC, murD, murI